A KEGG organism pathway
Organism: Candidatus Palibaumannia cicadellinicola BGSS (Prokaryotes > Bacteria > other Gammaproteobacteria > Palibaumannia)
Genes are placed on KEGG's reference pathway by orthology. The organism may not use every step.
Only part of this genome's gene assignments is listed here.

## Reactions
- Ubiquinone + NADH + H+ => Ubiquinol + NAD+. Ubiquinone + NADH + H+ + 4 H+ <=> Ubiquinol + NAD+ + 4 H+ (R11945, EC 7.1.1.2). Catalysed by NADH-quinone oxidoreductase subunit A: IM45_857; NADH-quinone oxidoreductase subunit B: IM45_855; NADH-quinone oxidoreductase subunit E: IM45_849; NADH-quinone oxidoreductase subunit F: IM45_851; NADH-quinone oxidoreductase subunit G: IM45_845; NADH-quinone oxidoreductase subunit H: IM45_844; NADH-quinone oxidoreductase subunit I: IM45_843; NADH-quinone oxidoreductase subunit J: IM45_841; NADH-quinone oxidoreductase subunit K: IM45_837; NADH-quinone oxidoreductase subunit L: IM45_839; NADH-quinone oxidoreductase subunit M: IM45_835; NADH-quinone oxidoreductase subunit N: IM45_833; NADH-quinone oxidoreductase subunit C/D: IM45_853.

## Other genes on the map
- IM45_181: Polyphosphate kinase [K00937; EC 2.7.4.1]
- IM45_1332: Inorganic pyrophosphatase [K01507; EC 3.6.1.1]
- IM45_341: F-type H+-transporting ATPase subunit a [K02108]
- IM45_337: F-type H+-transporting ATPase subunit b [K02109]
- IM45_339: F-type H+-transporting ATPase subunit c [K02110]
- IM45_333: ATP synthase alpha chain [K02111; EC 7.1.2.2, 7.2.2.1]
- IM45_329: ATP synthase beta chain [K02112; EC 7.1.2.2, 7.2.2.1]
- IM45_335: F-type H+-transporting ATPase subunit delta [K02113]
- IM45_327: F-type H+-transporting ATPase subunit epsilon [K02114]
- IM45_331: F-type H+-transporting ATPase subunit gamma [K02115]
- IM45_621: Heme O synthase, protoheme IX farnesyltransferase COX10-CtaB [K02257; EC 2.5.1.141]
- IM45_615: Cytochrome O ubiquinol oxidase subunit II [K02297; EC 7.1.1.3]
- IM45_617: Cytochrome O ubiquinol oxidase subunit I [K02298; EC 7.1.1.3]
- IM45_619: cytochrome o ubiquinol oxidase subunit III [K02299]
- cyoD (IM45_620): cytochrome o ubiquinol oxidase subunit IV [K02300]

Name of this pathway: Oxidative phosphorylation - Candidatus Palibaumannia cicadellinicola BGSS
KEGG pathway bcib00190
Class: Metabolism > Energy metabolism

## Modules complete in this genome
- NADH:quinone oxidoreductase, prokaryotes (M00144)
- Cytochrome o ubiquinol oxidase (M00417)
- F-type ATPase, prokaryotes and chloroplasts (M00157)
